Butanoate metabolism in Apilactobacillus ozensis DSM 23829 = JCM 17196
Subsystem of Lactobacillus ozensis DSM 23829 = JCM 17196 (Tjmoutinho/Lactobacillus), a genome-scale metabolic model of Apilactobacillus ozensis DSM 23829 = JCM 17196. It holds 3 reactions and 2 genes.
The model file names no subsystems; reactions are grouped by the subsystem or pathway that their identifiers have in BiGG, VMH, KEGG or MetaCyc, so a group may be only a fragment of its pathway.

- NAD + BDOH <=> NADH + H+ + ACTN in the cytosol. (R,R)-Butane-2,3-diol:NAD+ oxidoreductase (EC 1.1.1.4), encoded by 1423781_._4_._peg_._1073.
- ACTN <=> (S)-Acetoin in the cytosol. (R)-Acetoin racemase (EC 5.1.2.4), encoded by 1423781_._4_._peg_._178.
- NAD + ACTN <=> NADH + H+ + DTYL in the cytosol. Acetoin:NAD+ oxidoreductase (EC 1.1.1.-, 1.1.1.304, 1.1.1.5), encoded by 1423781_._4_._peg_._1073.

Genes: 1423781_._4_._peg_._1073, 1423781_._4_._peg_._178